Fatty acid oxidation in Homo sapiens (part 1 of 3)
Subsystem of blankName (saracardoso/Metabolic_Models), a genome-scale metabolic model of Homo sapiens. It holds 455 reactions and 65 genes.

reaction | equation | compartment | EC | gene rule | PMID
Transport into the Mitochondria (Carnitine) | ocosatetraenoylcarnitine [cytosol] <=> ocosatetraenoylcarnitine [mitochondria] | several | - | SLC25A20 | -
Aldehyde Dehydrogenase (Pristanal, NAD) | H2O + NAD+ + 2(S)-pristanal => 2 H+ + NADH + pristanic acid | cytosol | - | ALDH3A2 | 11591435, 8528251
Fatty-Acid- Coenzyme A Ligase | ATP + CoA + pristanic acid => AMP + PPi + Pristanoyl Coenzyme A | cytosol | 6.2.1.3 | SLC27A2 | 11591435
Transport into the Mitochondria (Carnitine) | eicosanoylcarnitine [cytosol] <=> eicosanoylcarnitine [mitochondria] | several | - | SLC25A20 | -
C160 Transport into the Mitochondria | L-palmitoylcarnitine [cytosol] <=> L-palmitoylcarnitine [mitochondria] | several | - | SLC25A20 | 14598172
C161 Transport into the Mitochondria | palmitoleoyl-carnitine [cytosol] <=> palmitoleoyl-carnitine [mitochondria] | several | 2.3.1.21 | SLC25A20 | -
C180 Transport into the Mitochondria | stearoylcarnitine [cytosol] <=> stearoylcarnitine [mitochondria] | several | - | SLC25A20 | 14598172
Arachidonic Acid Transport into the Mitochondria | arachidonyl-carnitine [cytosol] <=> arachidonyl-carnitine [mitochondria] | several | - | SLC25A20 | 14598172
C226 Transport into the Mitochondria | docosahexaenoylcarnitine [cytosol] <=> docosahexaenoylcarnitine [mitochondria] | several | - | - | 14598172
Transport into the Mitochondria (Carnitine) | (7Z,10Z,13Z,16Z,19Z)-docosapentaenoylcarnitine [cytosol] <=> (7Z,10Z,13Z,16Z,19Z)-docosapentaenoylcarnitine [mitochondria] | several | - | SLC25A20 | -
Transport into the Mitochondria (Carnitine) | (4Z,7Z,10Z,13Z,16Z)-docosapentaenoylcarnitine [cytosol] <=> (4Z,7Z,10Z,13Z,16Z)-docosapentaenoylcarnitine [mitochondria] | several | 3.5.4.12 | SLC25A20 | -
Transport into the Mitochondria (Carnitine) | eicosatrienoylcarnitine [cytosol] <=> eicosatrienoylcarnitine [mitochondria] | several | - | SLC25A20 | -
Transport of 2, 6 Dimethylheptanoyl Carnitine, Mitochondrial | 2,6-dimethylheptanoyl-carnitine [cytosol] => 2,6-dimethylheptanoyl-carnitine [mitochondria] | several | 2.5.1.1 | - | - Closed in the default model.
4, 8 Dimethylnonanoyl Carnitine Transport, Mitochondrial | 4,8-dimethylnonanoylcarnitine [cytosol] <=> 4,8-dimethylnonanoylcarnitine [mitochondria] | several | 2.3.1.21 | - | 9299016, 9819701
Transport of 8Z,11Z,14Z,17Z-Eicosatetraenoylcarnitine, Mitochondrial | (8Z,11Z,14Z,17Z)-eicosatetraenoylcarnitine [cytosol] <=> (8Z,11Z,14Z,17Z)-eicosatetraenoylcarnitine [mitochondria] | several | - | SLC25A20 | -
Fatty-Acid- Coenzyme A Ligase | ATP + CoA + elaidate <=> (2E)-octadecenoyl-CoA + AMP + PPi | cytosol | 6.2.1.3 | ACSL1 | 15292367
Carnitine O-Palmitoyltransferase | (2E)-octadecenoyl-CoA + L-carnitine => (9E)-octadecenoylcarnitine + CoA | cytosol | 2.3.1.21 | CPT1A or CPT1C or CPT1B | - Closed in the default model.
Transport of (9E)-Octadecenoylcarnitine, Mitochondrial | (9E)-octadecenoylcarnitine [cytosol] <=> (9E)-octadecenoylcarnitine [mitochondria] | several | 2.3.1.21 | SLC25A20 | -
Carnitine Transferase | (9E)-octadecenoylcarnitine + CoA => (2E)-octadecenoyl-CoA + L-carnitine | mitochondria | 2.6.1.1 | CPT2 | - Closed in the default model.
Beta Oxidation Fatty Acid | (2E)-octadecenoyl-CoA + 5 CoA + 4 FAD + 5 H2O + 5 NAD+ => 5 acetyl-CoA + 4 FADH2 + 5 H+ + 5 NADH + octanoyl-CoA | mitochondria | 4.2.1.74 | ACADM or ACADS | -
Acetyl Coenzyme A C-Acyltransferase | CoA + 3-Oxo-Cis-8-Tetradecenoyl Coenzyme A <=> acetyl-CoA + Cis-6-Dodecenoyl Coenzyme A | mitochondria | 2.3.1.16 | HADHA or HADHB or ACAA2 | 10407780, 7775433
Acyl Coenzyme A Oxidase | O2 + Cis-6-Dodecenoyl Coenzyme A => H2O2 + trans,cis-lauro-2,6-dienoyl-CoA | mitochondria | 1.3.3.6 | ACOX1 | 11356164, 7775433
Beta Oxidation of Med/Long Chain Fatty Acid | 3 CoA + 3 FAD + 3 H2O + 3 NAD+ + octanoyl-CoA => 4 acetyl-CoA + 3 FADH2 + 3 H+ + 3 NADH | mitochondria | 1.3.99.3 | ACADM or ACADS | 2565344, 3035565
Trans-Oct-2-Enoyl Coenzyme A Reductase | NADP+ + octanoyl-CoA <=> (2E)-octenoyl-CoA + H+ + NADPH | mitochondria | 1.3.1.38 | PECR or MECR | 12654921
Acyl-CoA Oxidase | octanoyl-CoA + ubiquinone => (2E)-octenoyl-CoA + ubiquinol | mitochondria | 1.3.3.6 | ACOX3 or ACOX1 | 17603022, 1774065, 3597357, 6240978, 7876265 Closed in the default model.
Fatty Acid Beta Oxidation (C8->C6), Mitochondrial | CoA + FAD + H2O + NAD+ + octanoyl-CoA => acetyl-CoA + FADH2 + H+ + hexanoyl-CoA + NADH | mitochondria | - | ACADM and ECHS1 and HADH and ACAA2 | 20195903, 20490924, 17143551 Closed in the default model.
Acyl-CoA Oxidase | hexanoyl-CoA + ubiquinone => (2E)-hexenoyl-CoA + ubiquinol | mitochondria | 1.3.3.6 | ACOX3 or ACOX1 | 17603022, 1774065, 3597357, 6240978, 7876265 Closed in the default model.
Trans-Hex-2-Enoyl Coenzyme A Reductase | (2E)-hexenoyl-CoA + H+ + NADPH => hexanoyl-CoA + NADP+ | mitochondria | 1.3.1.38 | PECR or MECR | 12654921 Closed in the default model.
Fatty Acid Beta Oxidation (C6->C4), Mitochondrial | CoA + FAD + H2O + hexanoyl-CoA + NAD+ => acetyl-CoA + butyryl-CoA + FADH2 + H+ + NADH | mitochondria | - | ACADM and ECHS1 and HADH and ACAA2 | 20195903, 20490924, 17143551 Closed in the default model.
Fatty Acid Beta Oxidation (C4->C2), Mitochondrial | butyryl-CoA + CoA + FAD + H2O + NAD+ => 2 acetyl-CoA + FADH2 + H+ + NADH | mitochondria | - | ACADS and ECHS1 and HADH and ACAA2 | 20195903, 20490924, 17143551 Closed in the default model.
Acyl-Coenzyme A Hydrolase, Mitochondrial | H2O + hexanoyl-CoA => CoA + H+ + Hexanoate (N-C6:0) | mitochondria | - | - | - Closed in the default model.
Fatty Acid Beta Oxidation (C6:1->C4:0), Mitochondrial | (2E)-hexenoyl-CoA + CoA + H2O + NAD+ => acetyl-CoA + butyryl-CoA + H+ + NADH | mitochondria | - | ECHS1 and HADH and ACAA2 | 20195903, 20490924, 17143551
C161 Transport into the Mitochondria | CoA + hexadecenoylcarnitine(9) <=> (2E)-hexadecenoyl-CoA + L-carnitine | mitochondria | 2.3.1.21 | CPT2 | -
Beta Oxidation Fatty Acid | (2E)-hexadecenoyl-CoA + 4 CoA + 3 FAD + 4 H2O + 4 NAD+ => 4 acetyl-CoA + 3 FADH2 + 4 H+ + 4 NADH + octanoyl-CoA | mitochondria | 4.2.1.74 | ACADM or ACADS | -
Transport of Octadecenoyl Coenzyme A into Mitochondrial Matrix | CoA + octadecenoylcarnitine(5) <=> L-carnitine + oleoyl-CoA | mitochondria | 2.3.1.21 | CPT2 | 1528846, 1988962
Carnitine Transferase | CoA + Alpha-Linolenyl Carnitine <=> L-carnitine + linolenoyl-CoA | mitochondria | - | CPT2 | -
Carnitine Transferase | CoA + (9Z,12Z,15Z,18Z,21Z)-tetracosapentaenoylcarnitine <=> L-carnitine + (9Z,12Z,15Z,18Z,21Z)-tetracosapentaenoyl-CoA | mitochondria | - | CPT2 | -
Carnitine Transferase | CoA + (6Z,9Z,12Z,15Z,18Z)-tetracosapentaenoylcarnitine <=> L-carnitine + (6Z,9Z,12Z,15Z,18Z)-tetracosapentaenoyl-CoA | mitochondria | - | CPT2 | -
Carnitine Transferase | CoA + (9Z,12Z,15Z,18Z)-tetracosatetraenoylcarnitine <=> L-carnitine + (9Z,12Z,15Z,18Z)-tetracosatetraenoyl-CoA | mitochondria | 3.6.1.15 | CPT2 | -
Active Transport | L-carnitine [mitochondria] + propanoyl-CoA [cytosol] <=> L-carnitine [cytosol] + propanoyl-CoA [mitochondria] | several | - | - | 12133002, 4475632, 5810070
Carnitine O-Palmitoyltransferase | L-carnitine + (2E)-hexadecenoyl-CoA <=> CoA + hexadecenoylcarnitine(9) | cytosol | 2.3.1.21 | CPT1A or CPT1C or CPT1B | -
C161 Transport into the Mitochondria | hexadecenoylcarnitine(9) [cytosol] <=> hexadecenoylcarnitine(9) [mitochondria] | several | 2.3.1.21 | SLC25A20 | -
Transport of Octadecenoyl Coenzyme A into Mitochondrial Matrix | L-carnitine + oleoyl-CoA => CoA + octadecenoylcarnitine(5) | cytosol | 2.3.1.21 | CPT1A or CPT1C or CPT1B | 1988962 Closed in the default model.
C181 Transport into the Mitochondria | octadecenoylcarnitine(5) [cytosol] <=> octadecenoylcarnitine(5) [mitochondria] | several | 2.3.1.21 | SLC25A20 | 14598172
Carnitine Octadecenoyl Transferase | CoA + octadecenoylcarnitine(5) => L-carnitine + oleoyl-CoA | cytosol | - | - | 21749716 Closed in the default model.
Carnitine O-Palmitoyltransferase | L-carnitine + linolenoyl-CoA <=> CoA + Alpha-Linolenyl Carnitine | cytosol | 2.3.1.21 | CPT1A or CPT1C or CPT1B | -
Transport into the Mitochondria (Carnitine) | Alpha-Linolenyl Carnitine [cytosol] <=> Alpha-Linolenyl Carnitine [mitochondria] | several | - | SLC25A20 | -
Production of Decanoylcarnitine | decanoyl-CoA + L-carnitine <=> CoA + Decanoyl Carnitine | cytosol | - | CPT1A or CPT1C or CPT1B | 18767270, 18075239
Transport of Decanoyl Carnitine into Extra Cellular Space | Decanoyl Carnitine [cytosol] => Decanoyl Carnitine [extracellular] | several | - | - | 19720082 Closed in the default model.
Production of Sebacoylcarnitine | L-carnitine + Sebacoyl Coenzyme A => CoA + Sebacoyl Carnitine | cytosol | - | CPT1A or CPT1C or CPT1B | 20173117 Closed in the default model.
Transport of Sebacoyl Carnitine into Cytosol | Sebacoyl Carnitine [peroxisome] <=> Sebacoyl Carnitine [cytosol] | several | - | SLC25A20 | 18264800
Transport of Sebacoyl Carnitine into Extra Cellular Space | Sebacoyl Carnitine [cytosol] => Sebacoyl Carnitine [extracellular] | several | - | - | 6959231, 3119938 Closed in the default model.
Production of 3-Ohdecanoylcarnitinec | L-carnitine + (S)-hydroxydecanoyl-CoA <=> CoA + 3-Hydroxydecanoylcarnitine | cytosol | - | CPT1A or CPT1C or CPT1B | 10657396, 15794660
Transport of 3-Hydroxydecanoyl Carnitine into Extra Cellular Space | 3-Hydroxydecanoylcarnitine [cytosol] => 3-Hydroxydecanoylcarnitine [extracellular] | several | - | - | 19720082 Closed in the default model.
Production of Dodecanoylcarnitine | lauroyl-CoA + L-carnitine => CoA + Lauroyl Carnitine | cytosol | - | CPT1A or CPT1C or CPT1B | 12828998, 9498103, 3955080 Closed in the default model.
Transport of Lauroyl Carnitine into Extra Cellular Space | Lauroyl Carnitine [cytosol] => Lauroyl Carnitine [extracellular] | several | - | - | 21463612, 12828998, 9498103, 20026021 Closed in the default model.
Production of 3-Ohdodecanoylcarnitinec | L-carnitine + (S)-3-hydroxydodecanoyl-CoA <=> CoA + 3-Hydroxydodecanoylcarnitine | cytosol | - | CPT1A or CPT1C or CPT1B | 10657396, 15794660
Transport of 3-Hydroxydodecanoyl Carnitine into Extra Cellular Space | 3-Hydroxydodecanoylcarnitine [cytosol] => 3-Hydroxydodecanoylcarnitine [extracellular] | several | - | - | 15535801 Closed in the default model.
Production of Myristoylcarnitine | L-carnitine + myristoyl-CoA <=> CoA + tetradecanoylcarnitine | cytosol | - | CPT1A or CPT1C or CPT1B | 19137688, 15653102, 12403251
Production of 3-Hydroxytetradecenoyl Carnitine | L-carnitine + 3-Hydroxy Tetradecenoyl-7 Coenzyme A <=> CoA + 3-Hydroxy Tetradecenoyl-7-Carnitine | cytosol | - | CPT1A or CPT1C or CPT1B | 21281499
Excretion of 3-Hydroxy Tetradecenoyl-7-Carnitine | 3-Hydroxy Tetradecenoyl-7-Carnitine [cytosol] => 3-Hydroxy Tetradecenoyl-7-Carnitine [extracellular] | several | - | - | 21281499 Closed in the default model.
Production of Tetradecadienoylcarnitine | L-carnitine + Tetradecadienoyl Coenzyme A => CoA + Tetradecadienoyl Carnitine | cytosol | - | CPT1A or CPT1C or CPT1B | 11433098 Closed in the default model.
Transport of Tetradecadienoyl Carnitine into Extra Cellular Space | Tetradecadienoyl Carnitine [cytosol] => Tetradecadienoyl Carnitine [extracellular] | several | - | - | 19720082 Closed in the default model.
Production of 3-Hydroxytetradeca Dienoyl Carnitine | L-carnitine + 3-Hydroxy Trans5,8Tetradecadienoyl Coenzyme A <=> CoA + 3-Hydroxy Trans5,8Tetradecadienoyl Carnitine | cytosol | - | CPT1A or CPT1C or CPT1B | 21281499
Excretion of 3-Hydroxy Trans5,8Tetradecadienoyl Carnitine | 3-Hydroxy Trans5,8Tetradecadienoyl Carnitine [cytosol] => 3-Hydroxy Trans5,8Tetradecadienoyl Carnitine [extracellular] | several | - | - | 21281499 Closed in the default model.
Production of 3-Hydroxytetradecanoylcarnitine | L-carnitine + (S)-3-hydroxytetradecanoyl-CoA <=> CoA + 3-Hydroxy-Tetradecanoyl Carnitine | cytosol | - | CPT1A or CPT1C or CPT1B | 15896654
Transport of 3-Hydroxy-Tetradecanoyl Carnitine into Extra Cellular Space | 3-Hydroxy-Tetradecanoyl Carnitine [cytosol] => 3-Hydroxy-Tetradecanoyl Carnitine [extracellular] | several | - | - | 20583174 Closed in the default model.
Production of 3-Hydroxyhexadecenoylcarnitine | L-carnitine + 3-Hydroxyhexadecenoyl Coenzyme A <=> CoA + 3-Hydroxyhexadecenoylcarnitine | cytosol | - | CPT1A or CPT1C or CPT1B | 15794660
Transport of 3-Hydroxyhexadecenoyl Carnitine into Extra Cellular Space | 3-Hydroxyhexadecenoylcarnitine [cytosol] => 3-Hydroxyhexadecenoylcarnitine [extracellular] | several | - | - | 19720082 Closed in the default model.
Production of 3-Hydroxy Hexadecadienoyl Carnitine | L-carnitine + 3-Hydroxy Trans7,10-Hexadecadienoyl Coenzyme A <=> CoA + 3-Hydroxy Trans7,10-Hexadecadienoyl Carnitine | cytosol | - | CPT1A or CPT1C or CPT1B | 21281499
Excretion of 3-Hydroxy Trans7,10-Hexadecadienoyl Carnitine | 3-Hydroxy Trans7,10-Hexadecadienoyl Carnitine [cytosol] => 3-Hydroxy Trans7,10-Hexadecadienoyl Carnitine [extracellular] | several | - | - | 21281499 Closed in the default model.
Production of Hexadecanedioylcarnitine | L-carnitine + Hexadecanedioyl Coenzyme A <=> CoA + Hexadecanedioic Acid Mono-L-Carnitine Ester | cytosol | - | CPT1A or CPT1C or CPT1B | 20173117
Transport of Hexadecanedioic Acid Mono-L-Carnitine Ester into Extra Cellular Space | Hexadecanedioic Acid Mono-L-Carnitine Ester [cytosol] => Hexadecanedioic Acid Mono-L-Carnitine Ester [extracellular] | several | - | - | 2064600 Closed in the default model.
Production of 3-Hydroxyhexadecanoylcarnitinec | L-carnitine + 3-Hydroxyhexadecanoyl Coenzyme A <=> CoA + 3-Hydroxyhexadecanoylcarnitine | cytosol | - | CPT1A or CPT1C or CPT1B | 15794660
Transport of 3-Hydroxyhexadecanoyl Carnitine into Extra Cellular Space | 3-Hydroxyhexadecanoylcarnitine [cytosol] => 3-Hydroxyhexadecanoylcarnitine [extracellular] | several | - | - | 19720082 Closed in the default model.
Production of 3-Hydroxyoctadecadienoylcarnitine | L-carnitine + 3-Hydroxyoctadecadienoyl Coenzyme A <=> CoA + 3-Hydroxyoctadecadienoylcarnitine | cytosol | - | CPT1A or CPT1C or CPT1B | 15794660
Transport of 3-Hydroxyoctadecadienoyl Carnitine into Extra Cellular Space | 3-Hydroxyoctadecadienoylcarnitine [cytosol] => 3-Hydroxyoctadecadienoylcarnitine [extracellular] | several | - | - | - Closed in the default model.
Production of 3-Hydroxyoctadecanoylcarnitine | L-carnitine + (S)-3-Hydroxyoctadecanoyl Coenzyme A <=> CoA + 3-Hydroxyoctadecanoyl Carnitine | cytosol | - | CPT1A or CPT1C or CPT1B | 7977144
Transport of 3-Hydroxyoctadecanoyl Carnitine into Extra Cellular Space | 3-Hydroxyoctadecanoyl Carnitine [cytosol] => 3-Hydroxyoctadecanoyl Carnitine [extracellular] | several | - | - | 19720082 Closed in the default model.
Production of 3-Hydroxybytyryl Carnitinec | L-carnitine + (R)-3-hydroxybutanoyl-CoA <=> CoA + 3-Hydroxy Butyryl Carnitine | cytosol | - | CPT1A or CPT1C or CPT1B | 17442642
Transport of 3-Hydroxy Butyryl Carnitine into Extra Cellular Space | 3-Hydroxy Butyryl Carnitine [cytosol] => 3-Hydroxy Butyryl Carnitine [extracellular] | several | - | - | 20157782, 17347912, 11489939 Closed in the default model.
Production of Isovalerylcarnitine | L-carnitine + isovaleryl-CoA <=> CoA + Isovaleryl Carnitine | cytosol | - | CPT1A or CPT1C or CPT1B | 20807522, 20591710
Transport of Isovaleryl Carnitine into the Extra Cellular Space | Isovaleryl Carnitine [cytosol] => Isovaleryl Carnitine [extracellular] | several | - | - | 19720082 Closed in the default model.
Production of Tiglylcarnitine | L-carnitine + tiglyl-CoA <=> CoA + Tiglyl Carnitine | cytosol | - | CPT1A or CPT1C or CPT1B | 8930414, 14518824
Transport of Tiglyl Carnitine into the Extra Cellular Fluid | Tiglyl Carnitine [cytosol] => Tiglyl Carnitine [extracellular] | several | - | - | 20157782 Closed in the default model.
Production of Hexanoylcarnitine | hexanoyl-CoA + L-carnitine => CoA + Hexanoyl Carnitine | cytosol | - | CPT1A or CPT1C or CPT1B | 8214594, 8496747, 8491807 Closed in the default model.
Transport of Hexanoyl Carnitine into the Extra Cellular Fluid | Hexanoyl Carnitine [cytosol] => Hexanoyl Carnitine [extracellular] | several | - | - | 19720082 Closed in the default model.
Production of Adipoylcarnitine | L-carnitine + Adipoyl Coenzyme A => CoA + Adipoyl Carnitine | cytosol | - | CPT1A or CPT1C or CPT1B | - Closed in the default model.
Transport of Adipoyl Carnitine into Cytosol | Adipoyl Carnitine [peroxisome] <=> Adipoyl Carnitine [cytosol] | several | - | SLC25A20 | 18264800
Transport of Adipoyl Carnitine into the Extra Cellular Fluid | Adipoyl Carnitine [cytosol] => Adipoyl Carnitine [extracellular] | several | - | - | 19720082 Closed in the default model.
Production of Suberylcarnitine | L-carnitine + Suberyl Coenzyme A => CoA + Suberyl Carnitine | cytosol | - | CPT1A or CPT1C or CPT1B | - Closed in the default model.
Transport of Suberyl Carnitine into the Extra Cellular Space | Suberyl Carnitine [cytosol] => Suberyl Carnitine [extracellular] | several | - | - | 6959231 Closed in the default model.
Transport of Suberyl Carnitine into Cytosol | Suberyl Carnitine [peroxisome] <=> Suberyl Carnitine [cytosol] | several | - | SLC25A20 | 18264800
Formation of Dodecanedioyl Carnitine | L-carnitine + Dodecanedioyl Coenzyme A => CoA + Dodecanedioyl Carnitine | cytosol | - | CPT1A or CPT1C or CPT1B | 16146704 Closed in the default model.
Excretion of Dodecanedioyl Carnitine | Dodecanedioyl Carnitine [cytosol] => Dodecanedioyl Carnitine [extracellular] | several | - | - | 16146704 Closed in the default model.
Transport of Dodecanedioyl Carnitine into Cytosol | Dodecanedioyl Carnitine [peroxisome] <=> Dodecanedioyl Carnitine [cytosol] | several | - | SLC25A20 | 18264800
Malonylcoa->Malonylcarnitine | L-carnitine + malonyl-CoA <=> CoA + Malonyl Carnitine | cytosol | - | CPT1A or CPT1C or CPT1B | 12651823, 18192268
Transport of Malonyl Carnitine into Extra Cellular Space | Malonyl Carnitine [cytosol] => Malonyl Carnitine [extracellular] | several | - | - | 19720082 Closed in the default model.
Succ->C4Dcc | L-carnitine + succinyl-CoA <=> CoA + Succinyl Carnitine | cytosol | - | CPT1A or CPT1C or CPT1B | 15060085
Transport of Succinyl Carnitine into Cytosol | Succinyl Carnitine [peroxisome] <=> Succinyl Carnitine [cytosol] | several | - | SLC25A20 | 18264800
Transport of Succinyl Carnitine into the Extra Cellular Space | Succinyl Carnitine [cytosol] => Succinyl Carnitine [extracellular] | several | - | - | 9266369 Closed in the default model.
Production of Glutaryl Carnitine | H+ + L-carnitine + glutaryl-CoA <=> CoA + Glutaryl Carnitine | cytosol | - | CPT1A or CPT1C or CPT1B | 16602100
Transport of Glutaryl Carnitine into the Extra Cellular Fluid | Glutaryl Carnitine [cytosol] => Glutaryl Carnitine [extracellular] | several | - | - | 19720082 Closed in the default model.
(3-Hydroxyisovalerylcoa->3-Hydroxyisovalerylcarnitine) | L-carnitine + 3-Hydroxyisovaleryl Coenzyme A <=> CoA + 3-Hydroxy-Isovaleryl Carnitine | cytosol | - | CPT1A or CPT1C or CPT1B | 8582058
Transport of 3-Hydroxy-Isovaleryl Carnitine into Extra Cellular Space | 3-Hydroxy-Isovaleryl Carnitine [cytosol] => 3-Hydroxy-Isovaleryl Carnitine [extracellular] | several | - | - | 19720082 Closed in the default model.
Transport of 11-Octadecenoyl Carnitine into the Mitochondrial Matrix | L-carnitine + 11-Octadecenoyl Coenzyme A <=> CoA + 11-Octadecenoyl Carnitine | cytosol | - | CPT1A or CPT1C or CPT1B | -
Transport of 11-Octadecenoyl Carnitine into the Mitochondrial Matrix | 11-Octadecenoyl Carnitine [cytosol] <=> 11-Octadecenoyl Carnitine [mitochondria] | several | - | SLC25A20 | -
Transport of 11-Octadecenoyl Carnitine into the Mitochondrial Matrix | CoA + 11-Octadecenoyl Carnitine <=> L-carnitine + 11-Octadecenoyl Coenzyme A | mitochondria | - | CPT2 | -
Beta Oxidation Fatty Acid | 5 CoA + 4 FAD + 5 H2O + 5 NAD+ + 11-Octadecenoyl Coenzyme A => 5 acetyl-CoA + 4 FADH2 + 5 H+ + 5 NADH + octanoyl-CoA | mitochondria | 4.2.1.74 | ACADM or ACADS | -
Fatty Acid Beta Oxidation (C18:1->C16:1), Mitochondrial | CoA + FAD + H2O + NAD+ + 11-Octadecenoyl Coenzyme A => acetyl-CoA + FADH2 + H+ + NADH + palmitoleoyl-CoA | mitochondria | - | ACADVL and HADHA and HADHB | 20195903, 20490924, 17143551
Beta Oxidation Fatty Acid | 4 CoA + 3 FAD + 4 H2O + 4 NAD+ + palmitoleoyl-CoA => 4 acetyl-CoA + 3 FADH2 + 4 H+ + 4 NADH + octanoyl-CoA | mitochondria | 4.2.1.74 | ACADM or ACADS | -
Fatty Acid Beta Oxidation (C16:1->C14:1), Mitochondrial | CoA + FAD + H2O + NAD+ + palmitoleoyl-CoA => acetyl-CoA + FADH2 + H+ + NADH + 7-Tetradecenoyl Coenzyme A | mitochondria | - | ACADVL and HADHA and HADHB | 20195903, 20490924, 17143551
Fatty Acid Beta Oxidation (C14:1->C12:1), Mitochondrial | CoA + FAD + H2O + NAD+ + 7-Tetradecenoyl Coenzyme A => acetyl-CoA + FADH2 + H+ + NADH + 5-Dodecenoyl Coenzyme A | mitochondria | - | ACADVL and HADHA and HADHB | 20195903, 20490924, 17143551
Fatty Acid Beta Oxidation (C12:1->C10:1), Mitochondrial | CoA + FAD + H2O + NAD+ + 5-Dodecenoyl Coenzyme A => acetyl-CoA + FADH2 + H+ + NADH + trans-3-decenoyl-CoA | mitochondria | - | ACADM and ECHS1 and HADH and ACAA2 | 20195903, 20490924, 17143551
Fatty Acid Beta Oxidation (C14:1->C14:1Oh), Mitochondrial | FAD + H2O + 7-Tetradecenoyl Coenzyme A => FADH2 + 3-Hydroxy Tetradecenoyl-7 Coenzyme A | mitochondria | - | ACADVL and HADHA | 21281499
Transport of 3-Hydroxytetradecenoyl Coenzyme A from Mitochondria into Cytosol | 3-Hydroxy Tetradecenoyl-7 Coenzyme A [mitochondria] <=> 3-Hydroxy Tetradecenoyl-7 Coenzyme A [cytosol] | several | - | DBI | 20511713, 11859412, 16908521, 8001684
Production of 3-Hydroxyhexadecenoylcoa | FAD + H2O + palmitoleoyl-CoA => FADH2 + 3-Hydroxyhexadecenoyl Coenzyme A | mitochondria | - | ACADVL and HADHA | 9510849, 10657369
Transport of 3-Hydroxyhexadecenoylcoa from Mitochondria into the Cytosol | 3-Hydroxyhexadecenoyl Coenzyme A [mitochondria] <=> 3-Hydroxyhexadecenoyl Coenzyme A [cytosol] | several | - | DBI | 20511713, 11859412, 16908521, 8001684
Beta Oxidation of Fatty Acid | 5 CoA + 2 FAD + 5 H2O + linolenoyl-CoA + 5 NAD+ => 5 acetyl-CoA + 2 FADH2 + 5 H+ + 5 NADH + octanoyl-CoA | mitochondria | 4.2.1.74 | ACADM or ACADS | -
Fatty Acid Beta Oxidation (C18:3->C16:3), Mitochondrial | CoA + FAD + H2O + linolenoyl-CoA + NAD+ => acetyl-CoA + FADH2 + H+ + NADH + 7,10,13-Hexadecatrienoyl Coenzyme A | mitochondria | - | ACADVL and HADHA and HADHB | 20195903, 20490924, 17143551
Fatty Acid Beta Oxidation (C16:3->C14:3), Mitochondrial | CoA + FAD + H2O + NAD+ + 7,10,13-Hexadecatrienoyl Coenzyme A => acetyl-CoA + FADH2 + H+ + NADH + 5,8,11-Tetradecatrienoyl Coenzyme A | mitochondria | - | ACADVL and HADHA and HADHB | 20195903, 20490924, 17143551
Fatty Acid Beta Oxidation (C14:3->C12:3), Mitochondrial | CoA + FAD + H2O + NAD+ + 5,8,11-Tetradecatrienoyl Coenzyme A => acetyl-CoA + FADH2 + H+ + NADH + 3,6,9-Dodecatrienoyl Coenzyme A | mitochondria | - | ACADVL and HADHA and HADHB | 20195903, 20490924, 17143551
Isomerization (C12:3), Mitochondrial | 3,6,9-Dodecatrienoyl Coenzyme A => 2,6,9-Dodecatrienoyl Coenzyme A | mitochondria | - | ECI1 | 15351645
Fatty Acid Beta Oxidation (C12:3->C10:2), Mitochondrial | CoA + H2O + NAD+ + 2,6,9-Dodecatrienoyl Coenzyme A => acetyl-CoA + H+ + NADH + 4,7-Decadienoyl Coenzyme A | mitochondria | - | ECHS1 and HADH and ACAA2 | 20195903, 20490924, 17143551
Fatty Acid Beta Oxidation (C10:2->C10:3), Mitochondrial | FAD + 4,7-Decadienoyl Coenzyme A => FADH2 + 2,4,7-Decatrienoyl Coenzyme A | mitochondria | - | ACADM | 15337167
Fatty Acid Beta Oxidation (C10:3->C10:2), Mitochondrial | H+ + NADPH + 2,4,7-Decatrienoyl Coenzyme A => NADP+ + 3,7-Decadienoyl Coenzyme A | mitochondria | - | DECR1 | 7818482
Isomerization (C10:2), Mitochondrial | 3,7-Decadienoyl Coenzyme A => 2,7-Decadienoyl Coenzyme A | mitochondria | - | ECI1 | 15351645
Fatty Acid Beta Oxidation (C10:2->C8:1), Mitochondrial | CoA + H2O + NAD+ + 2,7-Decadienoyl Coenzyme A => acetyl-CoA + H+ + NADH + 5-Octenoyl Coenzyme A | mitochondria | - | ECHS1 and HADH and ACAA2 | 20195903, 20490924, 17143551
Fatty Acid Beta Oxidation (C8:1->C6:1), Mitochondrial | CoA + FAD + H2O + NAD+ + 5-Octenoyl Coenzyme A => acetyl-CoA + FADH2 + H+ + NADH + 3-Hexenoyl Coenzyme A | mitochondria | - | ACADM and ECHS1 and HADH and ACAA2 | 20195903, 20490924, 17143551
Isomerization (C6:1), Mitochondrial | 3-Hexenoyl Coenzyme A => (2E)-hexenoyl-CoA | mitochondria | - | ECI1 | 15351645
Hydrolysis of 7, 10, 13-Hexadecatrienoylcoa to 7, 10, 13-Hexadecatrienoic Acid | H2O + 7,10,13-Hexadecatrienoyl Coenzyme A => CoA + H+ + (Z,Z,Z)-7,10,13-Hexadecatrienoic Acid | mitochondria | 3.1.2.2 | ACOT7 or ACOT8 or ACOT13 or ACOT2 | 11755680
Beta Oxidation Fatty Acid | 5 CoA + 4 FAD + 5 H2O + 5 NAD+ + oleoyl-CoA => 5 acetyl-CoA + 4 FADH2 + 5 H+ + 5 NADH + octanoyl-CoA | mitochondria | 4.2.1.74 | ACADM or ACADS | -
Fatty-Acid- Coenzyme A Ligase | ATP + CoA + Phytanate <=> AMP + phytanoyl-CoA + PPi | cytosol | 6.2.1.3 | SLC27A2 | -
Fatty-Acid- Coenzyme A Ligase (Butanoate), Mitochondrial | ATP + CoA + butyrate => AMP + butyryl-CoA + PPi | mitochondria | 6.2.1.2 | ACSM1 | 11470804, 3297476
Beta Oxidation of Long Chain Fatty Acid (Odd Chain) | 7 CoA + 7 FAD + 7 H2O + heptadecanoyl-CoA + 7 NAD+ => 7 acetyl-CoA + 7 FADH2 + 7 H+ + 7 NADH + propanoyl-CoA | mitochondria | 1.3.99.3 | ACADM | 2565344
Beta Oxidation of Fatty Acid | 5 CoA + 3 FAD + 5 H2O + linoleoyl-CoA + 5 NAD+ => 5 acetyl-CoA + 3 FADH2 + 5 H+ + 5 NADH + octanoyl-CoA | mitochondria | 4.2.1.74 | ACADM or ACADS | -
Beta Oxidation of Fatty Acid | (6Z,9Z)-octadecadienoyl-CoA + 5 CoA + 3 FAD + 5 H2O + 5 NAD+ => 5 acetyl-CoA + 3 FADH2 + 5 H+ + 5 NADH + octanoyl-CoA | mitochondria | 4.2.1.74 | ACADM or ACADS | -
Beta Oxidation of Long Chain Fatty Acid | CoA + eicosanoyl-CoA + FAD + H2O + NAD+ => acetyl-CoA + FADH2 + H+ + NADH + stearoyl-CoA | mitochondria | 4.2.1.74 | ACADM or ACADS | -
Beta Oxidation of Long Chain Fatty Acid | CoA + FAD + H2O + NAD+ + stearoyl-CoA => acetyl-CoA + FADH2 + H+ + NADH + palmitoyl-CoA | mitochondria | 1.3.99.3 | ACADM or ACADS | 2565344, 3035565
Beta Oxidation of Long Chain Fatty Acid | 7 CoA + 7 FAD + 7 H2O + 7 NAD+ + palmitoyl-CoA => 8 acetyl-CoA + 7 FADH2 + 7 H+ + 7 NADH | mitochondria | 1.3.99.3 | ACADM or ACADS | 2565344, 3035565
Beta Oxidation of Long Chain Fatty Acid | 4 CoA + 4 FAD + 4 H2O + 4 NAD+ + palmitoyl-CoA => 4 acetyl-CoA + 4 FADH2 + 4 H+ + 4 NADH + octanoyl-CoA | mitochondria | 4.2.1.74 | ACADM or ACADS | -
Trans-Hexadec-2-Enoyl Coenzyme A Reductase | NADP+ + palmitoyl-CoA => (2E)-hexadecenoyl-CoA + H+ + NADPH | mitochondria | 1.3.1.38 | PECR or MECR | 12654921 Closed in the default model.
Palmitoyl Coenzyme A:Oxygen 2-Oxidoreductase | palmitoyl-CoA + ubiquinone => (2E)-hexadecenoyl-CoA + ubiquinol | mitochondria | 1.3.99.3 | ACADVL or ACOX3 or ACADL or ACADM or ACOX1 | 17603022, 1774065, 3597357, 6240978, 7876265 Closed in the default model.
Fatty Acid Beta Oxidation (C16->C14), Mitochondrial | CoA + FAD + H2O + NAD+ + palmitoyl-CoA => acetyl-CoA + FADH2 + H+ + myristoyl-CoA + NADH | mitochondria | - | ACADVL and HADHA and HADHB | 20195903, 20490924, 17143551
Beta Oxidation of Long Chain Fatty Acid | 6 CoA + 6 FAD + 6 H2O + myristoyl-CoA + 6 NAD+ => 7 acetyl-CoA + 6 FADH2 + 6 H+ + 6 NADH | mitochondria | 1.3.99.3 | ACADM or ACADS | 2565344
Trans-Tetradec-2-Enoyl Coenzyme A Reductase | myristoyl-CoA + NADP+ <=> (2E)-tetradecenoyl-CoA + H+ + NADPH | mitochondria | 1.3.1.38 | PECR or MECR | 12654921
Acyl-CoA Oxidase | myristoyl-CoA + ubiquinone => (2E)-tetradecenoyl-CoA + ubiquinol | mitochondria | 1.3.3.6 | ACOX3 or ACOX1 | 17603022, 1774065, 3597357, 6240978, 7876265 Closed in the default model.
Fatty Acid Beta Oxidation (C14->C12), Mitochondrial | CoA + FAD + H2O + myristoyl-CoA + NAD+ => acetyl-CoA + FADH2 + H+ + lauroyl-CoA + NADH | mitochondria | - | ACADVL and HADHA and HADHB | 20195903, 20490924, 17143551
Trans-Dodec-2-Enoyl Coenzyme A Reductase | lauroyl-CoA + NADP+ => (2E)-dodecenoyl-CoA + H+ + NADPH | mitochondria | 1.3.1.38 | PECR or MECR | 12654921 Closed in the default model.
Acyl-CoA Oxidase | lauroyl-CoA + ubiquinone => (2E)-dodecenoyl-CoA + ubiquinol | mitochondria | 1.3.3.6 | ACOX3 or ACOX1 | 17603022, 1774065, 3597357, 6240978, 7876265 Closed in the default model.
Fatty Acid Beta Oxidation (C12->C10), Mitochondrial | CoA + FAD + H2O + lauroyl-CoA + NAD+ => acetyl-CoA + decanoyl-CoA + FADH2 + H+ + NADH | mitochondria | - | ACADM and ECHS1 and HADH and ACAA2 | 20195903, 20490924, 17143551 Closed in the default model.
Trans-Dec-2-Enoyl Coenzyme A Reductase | decanoyl-CoA + NADP+ => (2E)-decenoyl-CoA + H+ + NADPH | mitochondria | 1.3.1.38 | PECR or MECR | 12654921 Closed in the default model.
Fatty Acid Beta Oxidation (C10:1->C8), Mitochondrial | (2E)-decenoyl-CoA + CoA + H2O + NAD+ => acetyl-CoA + H+ + NADH + octanoyl-CoA | mitochondria | - | ECHS1 and HADH and ACAA2 | 20195903, 20490924, 17143551 Closed in the default model.
Acyl-CoA Oxidase | decanoyl-CoA + ubiquinone => (2E)-decenoyl-CoA + ubiquinol | mitochondria | 1.3.3.6 | ACOX3 or ACOX1 | 17603022, 1774065, 3597357, 6240978, 7876265 Closed in the default model.
Fatty Acid Beta Oxidation (C10->Ohc10), Mitochondrial | decanoyl-CoA + FAD + H2O => (S)-hydroxydecanoyl-CoA + FADH2 | mitochondria | - | ACADM and ECHS1 | 1730577, 1912723, 7318031
Transport of (S)-3-Hydroxydecanoyl Coenzyme A from Mitochondria into the Cytosol | (S)-hydroxydecanoyl-CoA [mitochondria] <=> (S)-hydroxydecanoyl-CoA [cytosol] | several | - | DBI | 20511713, 11859412, 16908521, 8001684
Fatty Acid Beta Oxidation (C10->C8), Mitochondrial | CoA + decanoyl-CoA + FAD + H2O + NAD+ => acetyl-CoA + FADH2 + H+ + NADH + octanoyl-CoA | mitochondria | - | ACADM and ECHS1 and HADH and ACAA2 | 20195903, 20490924, 17143551 Closed in the default model.
Fatty Acid Beta Oxidation (C12->Ohc12), Mitochondrial | FAD + H2O + lauroyl-CoA => (S)-3-hydroxydodecanoyl-CoA + FADH2 | mitochondria | - | ACADM and ECHS1 | 1730577
Transport of (S)-3-Hydroxydodecanoyl Coenzyme A from Mitochondria into the Cytosol | (S)-3-hydroxydodecanoyl-CoA [mitochondria] <=> (S)-3-hydroxydodecanoyl-CoA [cytosol] | several | - | DBI | 20511713, 11859412, 16908521, 8001684
Fatty Acid Beta Oxidation (C14->C14Oh), Mitochondrial | FAD + H2O + myristoyl-CoA => (S)-3-hydroxytetradecanoyl-CoA + FADH2 | mitochondria | - | ACADVL and HADHA | 11427448